Xylose Metabolism in Saccharomyces cerevisiae S288C
Subsystem of Published model iND750, a genome-scale metabolic model of Saccharomyces cerevisiae S288C. It holds 1 reaction and 1 gene.
The model file names no subsystems; reactions are grouped by the subsystem or pathway that their identifiers have in BiGG, VMH, KEGG or MetaCyc, so a group may be only a fragment of its pathway.

1. xylose reductase (XYLR), EC 1.1.1.21, 1.1.1.307
   H+ + NADPH + D-Xylose => NADP+ + Xylitol  (cytosol)
   Genes: GRE3 [YHR104W]